Nitrogen metabolism in Mycobacterium abscessus M159
Subsystem of AGORA2 Mycobacterium abscessus M159, a genome-scale metabolic model of Mycobacterium abscessus M159, version 2.01. It holds 7 reactions and 5 genes.
Reactions are grouped by the subsystem they have in other AGORA2 strains.

1. carbamate hydro-lyase, EC 4.2.1.104
   Cyanate + Water -> Carbamate  (cytoplasm)
   Genes: UUI_RS0118605 or UUI_RS0115705
   MetaNetX MNXR17227

2. carbamate hydro-lyase, EC 4.2.1.104
   Carbamate + 2 proton <-> Carbon dioxide + Ammonium  (cytoplasm)
   Genes: UUI_RS0115705 or UUI_RS0118605
   MetaNetX MNXR81877

3. Cyanate C-N-lyase
   Cyanate + proton + Bicarbonate <-> Carbamate + Carbon dioxide  (cytoplasm)
   Genes: UUI_RS0115705 or UUI_RS0118605

4. nitric oxide dioxygenase, EC 1.14.12.17
   Nicotinamide adenine dinucleotide - reduced + 2 Nitric oxide + 2 O2 -> proton + Nicotinamide adenine dinucleotide + 2 Nitrate  (cytoplasm)
   Genes: 1162285.3.1410_87.peg or 1162285.3.1984_87.peg
   MetaNetX MNXR3849

5. nitrate reductase NADH, EC 1.7.1.1
   proton + Nicotinamide adenine dinucleotide - reduced + Nitrate -> Water + Nicotinamide adenine dinucleotide + Nitrite  (cytoplasm)
   Genes: 1162285.3.3579_34.peg

6. nitrate reductase NADPH, EC 1.7.1.3
   proton + Nicotinamide adenine dinucleotide phosphate - reduced + Nitrate -> Water + Nicotinamide adenine dinucleotide phosphate + Nitrite  (cytoplasm)
   Genes: 1162285.3.3579_34.peg
   MetaNetX MNXR6576

7. nitric oxide dioxygenase, EC 1.14.12.17
   Nicotinamide adenine dinucleotide phosphate - reduced + 2 Nitric oxide + 2 O2 -> proton + Nicotinamide adenine dinucleotide phosphate + 2 Nitrate  (cytoplasm)
   Genes: 1162285.3.1410_87.peg or 1162285.3.1984_87.peg
   MetaNetX MNXR3850